Clostridium hathewayi DSM 13479 (cgj-tang/MAMBO_MCMC_run): Transport
Organism: Hungatella hathewayi DSM 13479
82 reactions and 212 genes.
The model file names no subsystems; reactions are grouped by the subsystem or pathway that their identifiers have in BiGG, VMH, KEGG or MetaCyc, so a group may be only a fragment of its pathway.

- N-acetyl-D-glucosamine [extracellular] + Phosphoenolpyruvate [cytosol] → N-acetyl-D-glucosamine 6-phosphate(2-) [cytosol] + pyruvate [cytosol]. N-Acetyl-D-glucosamine transport via PEP:Pyr PTS (EC 2.7.1.69), encoded by g.26553.CDS.5180 and g.26553.CDS.5180 and Unknown and g.26553.CDS.2593.
- Adenosylcobalamin [extracellular] + ATP [cytosol] + H2O [cytosol] → Adenosylcobalamin [cytosol] + ADP [cytosol] + H+ [cytosol] + phosphate [cytosol]. Adenosylcobalamin transport via ABC system, encoded by Unknown and Unknown and g.26553.CDS.4493.
- AMP [extracellular] + H+ [extracellular] ⇌ AMP [cytosol] + H+ [cytosol]. AMP transport in/out via proton symport, no gene assigned.
- Arbutin [extracellular] + Phosphoenolpyruvate [cytosol] → Arbutin 6-phosphate [cytosol] + pyruvate [cytosol]. arbutin transport via PEP:Pyr PTS, encoded by Unknown and (g.26553.CDS.3582 or g.26553.CDS.3326 or g.26553.CDS.260 or g.26553.CDS.2367 or g.26553.CDS.5968 or g.26553.CDS.581) and g.26553.CDS.2593 and (g.26553.CDS.581 or g.26553.CDS.5968 or g.26553.CDS.2367 or g.26553.CDS.3326 or g.26553.CDS.260 or g.26553.CDS.3582) and (g.26553.CDS.5968 or g.26553.CDS.2367 or g.26553.CDS.581 or g.26553.CDS.3582 or g.26553.CDS.3326 or g.26553.CDS.260).
- L-arabinose [extracellular] + ATP [cytosol] + H2O [cytosol] → ADP [cytosol] + L-arabinose [cytosol] + H+ [cytosol] + phosphate [cytosol]. L-arabinose transport via ABC system (EC 3.6.3.17), encoded by ((g.26553.CDS.5638 or g.26553.CDS.1115 or g.26553.CDS.1254 or g.26553.CDS.5511 or g.26553.CDS.591 or g.26553.CDS.593 or g.26553.CDS.1132) and (g.26553.CDS.5618 or g.26553.CDS.1112 or g.26553.CDS.3235) and (g.26553.CDS.1329 or g.26553.CDS.732 or g.26553.CDS.824 or g.26553.CDS.252)) or g.26553.CDS.3073 or (g.26553.CDS.1692 and Unknown and g.26553.CDS.1114).
- Arsenobetaine [extracellular] + H+ [extracellular] ⇌ Arsenobetaine [cytosol] + H+ [cytosol]. arsenobetaine transport in via proton symport, encoded by g.26553.CDS.1983.
- L-asparagine [extracellular] + H+ [extracellular] ⇌ L-asparagine [cytosol] + H+ [cytosol]. L-asparagine reversible transport via proton symport, no gene assigned.
- L-aspartate(1-) [extracellular] + H+ [extracellular] ⇌ L-aspartate(1-) [cytosol] + H+ [cytosol]. L-aspartate reversible transport via proton symport, no gene assigned.
- ATP [cytosol] + Cob(II)alamin [extracellular] + H2O [cytosol] → ADP [cytosol] + Cob(II)alamin [cytosol] + H+ [cytosol] + phosphate [cytosol]. Cob(II)alamin transport via ABC system, encoded by g.26553.CDS.4493 and Unknown and Unknown.
- ATP [cytosol] + Cadmium [cytosol] + H2O [cytosol] → ADP [cytosol] + Cadmium [extracellular] + H+ [cytosol] + phosphate [cytosol]. cadmium transport out via ABC system (EC 3.6.3.3, 3.6.3.46), encoded by g.26553.CDS.2246 or g.26553.CDS.6234 or g.26553.CDS.4736.
- Co2+ [cytosol] ⇌ Co2+ [extracellular]. cobalt transport in/out via permease (no H+), encoded by g.26553.CDS.5893 or g.26553.CDS.5746 or g.26553.CDS.609.
- chromate [cytosol] + H+ [extracellular] ⇌ chromate [extracellular] + H+ [cytosol]. chromate transport out via proton antiport, encoded by g.26553.CDS.872.
- ATP [cytosol] + Fe2+ [extracellular] + H2O [cytosol] → ADP [cytosol] + Fe2+ [cytosol] + H+ [cytosol] + phosphate [cytosol]. iron (II) transport via ABC system, encoded by g.26553.CDS.4741 or g.26553.CDS.3948 or g.26553.CDS.2935 or g.26553.CDS.982 or g.26553.CDS.3294.
- ATP [cytosol] + Fe3+ [extracellular] + H2O [cytosol] → ADP [cytosol] + Fe3+ [cytosol] + H+ [cytosol] + phosphate [cytosol]. iron (III) transport via ABC system (EC 3.6.3.30), encoded by Unknown.
- ATP [cytosol] + Ferrichrome [extracellular] + H2O [cytosol] → ADP [cytosol] + Ferrichrome [cytosol] + H+ [cytosol] + phosphate [cytosol]. Ferrichrome transport via ABC module, encoded by g.26553.CDS.1773 and Unknown and g.26553.CDS.1063.
- Folate [extracellular] + H+ [extracellular] ⇌ Folate [cytosol] + H+ [cytosol]. Folate transport via proton simport, encoded by Unknown.
- D-Fructose [extracellular] + Phosphoenolpyruvate [cytosol] → D-Fructose 1-phosphate [cytosol] + pyruvate [cytosol]. D-fructose transport via PEP:Pyr PTS, encoded by Unknown and (g.26553.CDS.1041 or g.26553.CDS.1716 or g.26553.CDS.3239) and g.26553.CDS.2593 and (g.26553.CDS.5227 or g.26553.CDS.1716 or g.26553.CDS.1957 or g.26553.CDS.3239) and (g.26553.CDS.1716 or g.26553.CDS.3239).
- Fumarate [extracellular] + H+ [extracellular] ⇌ Fumarate [cytosol] + H+ [cytosol]. fumarate reversible transport via symport, encoded by g.26553.CDS.590 or g.26553.CDS.649 or g.26553.CDS.738 or g.26553.CDS.4050.
- galactitol [extracellular] + Phosphoenolpyruvate [cytosol] → Galactitol 1-phosphate [cytosol] + pyruvate [cytosol]. Galactitol transport via PEP:Pyr PTS, encoded by g.26553.CDS.2593 and g.26553.CDS.572 and Unknown and Unknown and g.26553.CDS.818.
- ATP [cytosol] + D-Galactose [extracellular] + H2O [cytosol] → ADP [cytosol] + D-Galactose [cytosol] + H+ [cytosol] + phosphate [cytosol]. D-galactose transport via ABC system (EC 3.6.3.17), encoded by g.26553.CDS.2964 and (g.26553.CDS.2435 or g.26553.CDS.5374) and (g.26553.CDS.5424 or g.26553.CDS.2254).
- D-Glucosamine [extracellular] + Phosphoenolpyruvate [cytosol] → D-Glucosamine 6-phosphate [cytosol] + pyruvate [cytosol]. D-glucosamine transport via PEP:Pyr PTS, encoded by Unknown and g.26553.CDS.2593.
- ATP [cytosol] + D-glucose [extracellular] + H2O [cytosol] → ADP [cytosol] + D-glucose [cytosol] + H+ [cytosol] + phosphate [cytosol]. D-glucose transport via ABC system (EC 3.6.3.17), encoded by ((g.26553.CDS.591 or g.26553.CDS.1132 or g.26553.CDS.593 or g.26553.CDS.1115 or g.26553.CDS.5638 or g.26553.CDS.1254 or g.26553.CDS.5511) and (g.26553.CDS.732 or g.26553.CDS.1329 or g.26553.CDS.824 or g.26553.CDS.252) and (g.26553.CDS.3235 or g.26553.CDS.1112 or g.26553.CDS.5618)) or g.26553.CDS.3073.
- D-glucose [extracellular] + Phosphoenolpyruvate [cytosol] → D-Glucose 6-phosphate [cytosol] + pyruvate [cytosol]. D-glucose transport via PEP:Pyr PTS, encoded by Unknown and Unknown and g.26553.CDS.2593 and Unknown and Unknown.
- ATP [cytosol] + L-glutamine [extracellular] + H2O [cytosol] → ADP [cytosol] + L-glutamine [cytosol] + H+ [cytosol] + phosphate [cytosol]. L-glutamine transport via ABC system (EC 3.6.3.21), encoded by g.26553.CDS.3548 and Unknown and Unknown.
- L-glutamate(1-) [extracellular] + H+ [extracellular] ⇌ L-glutamate(1-) [cytosol] + H+ [cytosol]. L-glutamate transport via proton symport, reversible, encoded by g.26553.CDS.1066.
- ATP [cytosol] + glycine betaine [extracellular] + H2O [cytosol] → ADP [cytosol] + glycine betaine [cytosol] + H+ [cytosol] + phosphate [cytosol]. Glycine betaine transport via ABC system, encoded by g.26553.CDS.370 or g.26553.CDS.2197 or g.26553.CDS.2802.
- glycine betaine [extracellular] + H+ [extracellular] ⇌ glycine betaine [cytosol] + H+ [cytosol]. Glycine betaine transport via proton symport, reversible, encoded by g.26553.CDS.1983.
- ATP [cytosol] + Glycerol 3-phosphate [extracellular] + H2O [cytosol] → ADP [cytosol] + Glycerol 3-phosphate [cytosol] + H+ [cytosol] + phosphate [cytosol]. sn-Glycerol 3-phosphate transport via ABC system (EC 3.6.3.20), encoded by g.26553.CDS.143 or g.26553.CDS.5090 or g.26553.CDS.6080 or g.26553.CDS.3076 or g.26553.CDS.6294 or g.26553.CDS.954 or g.26553.CDS.1524 or g.26553.CDS.3271 or g.26553.CDS.5602 or g.26553.CDS.6071 or g.26553.CDS.1951 or g.26553.CDS.1122 or g.26553.CDS.6214.
- ATP [cytosol] + Gly-Cys [extracellular] + H2O [cytosol] → ADP [cytosol] + Gly-Cys [cytosol] + H+ [cytosol] + phosphate [cytosol]. Gly-Cys ABC transporter, encoded by g.26553.CDS.1975 or g.26553.CDS.380 or g.26553.CDS.2390 or g.26553.CDS.2205 or g.26553.CDS.3192 or g.26553.CDS.3260 or g.26553.CDS.4140 or g.26553.CDS.2311 or g.26553.CDS.4061 or g.26553.CDS.1363 or g.26553.CDS.632 or g.26553.CDS.5149 or g.26553.CDS.3172 or g.26553.CDS.1786 or g.26553.CDS.1699 or g.26553.CDS.811 or g.26553.CDS.4196 or g.26553.CDS.2717 or g.26553.CDS.5011 or g.26553.CDS.2916 or g.26553.CDS.1170 or g.26553.CDS.92 or g.26553.CDS.3657 or g.26553.CDS.1164 or g.26553.CDS.4239 or g.26553.CDS.2018 or g.26553.CDS.110 or g.26553.CDS.3732 or g.26553.CDS.498 or g.26553.CDS.3263 or g.26553.CDS.2693 or g.26553.CDS.826 or g.26553.CDS.3669 or g.26553.CDS.6166 or g.26553.CDS.1064 or g.26553.CDS.1475 or g.26553.CDS.76 or g.26553.CDS.3914.
- ATP [cytosol] + Glycyl-L-tyrosine [extracellular] + H2O [cytosol] → ADP [cytosol] + Glycyl-L-tyrosine [cytosol] + H+ [cytosol] + phosphate [cytosol]. Glycyl-L-tyrosine transport via ABC system, encoded by g.26553.CDS.380 or g.26553.CDS.1975 or g.26553.CDS.2390 or g.26553.CDS.2205 or g.26553.CDS.3192 or g.26553.CDS.4140 or g.26553.CDS.3260 or g.26553.CDS.4061 or g.26553.CDS.2311 or g.26553.CDS.632 or g.26553.CDS.1363 or g.26553.CDS.5149 or g.26553.CDS.3172 or g.26553.CDS.1786 or g.26553.CDS.1699 or g.26553.CDS.811 or g.26553.CDS.2693 or g.26553.CDS.3263 or g.26553.CDS.498 or g.26553.CDS.3732 or g.26553.CDS.3657 or g.26553.CDS.4239 or g.26553.CDS.2018 or g.26553.CDS.110 or g.26553.CDS.1164 or g.26553.CDS.1170 or g.26553.CDS.92 or g.26553.CDS.5011 or g.26553.CDS.2717 or g.26553.CDS.2916 or g.26553.CDS.4196 or g.26553.CDS.826 or g.26553.CDS.76 or g.26553.CDS.3914 or g.26553.CDS.1475 or g.26553.CDS.1064 or g.26553.CDS.6166 or g.26553.CDS.3669.
- Hydrogen [cytosol] ⇌ Hydrogen [extracellular]. hydrogen transport, no gene assigned.
- ATP [cytosol] + H2O [cytosol] + Protoheme [extracellular] → ADP [cytosol] + H+ [cytosol] + Protoheme [cytosol] + phosphate [cytosol]. Heme transport via ABC system (EC 3.6.3.41), encoded by Unknown.
- ATP [cytosol] + H2O [cytosol] + hexanesulfonate [extracellular] → ADP [cytosol] + H+ [cytosol] + hexanesulfonate [cytosol] + phosphate [cytosol]. hexanesulfonate transport via ABC system, encoded by Unknown and Unknown and (g.26553.CDS.2948 or g.26553.CDS.3226).
- H+ [extracellular] + L-histidine [extracellular] ⇌ H+ [cytosol] + L-histidine [cytosol]. L-histidine reversible transport via proton symport, no gene assigned.
- ATP [cytosol] + H2O [cytosol] + L-isoleucine [extracellular] → ADP [cytosol] + H+ [cytosol] + L-isoleucine [cytosol] + phosphate [cytosol]. L-isoleucine transport via ABC system, encoded by g.26553.CDS.4117 or g.26553.CDS.4689 or g.26553.CDS.4904 or g.26553.CDS.4706 or g.26553.CDS.4475.
- H+ [extracellular] + L-isoleucine [extracellular] ⇌ H+ [cytosol] + L-isoleucine [cytosol]. L-isoleucine reversible transport via proton symport, encoded by g.26553.CDS.1503 or g.26553.CDS.3189.
- ATP [cytosol] + H2O [cytosol] + Lactose [extracellular] → ADP [cytosol] + H+ [cytosol] + Lactose [cytosol] + phosphate [cytosol]. lactose transport via ABC system (import), encoded by (g.26553.CDS.277 or g.26553.CDS.5021 or g.26553.CDS.3674 or g.26553.CDS.5218) and (g.26553.CDS.188 or g.26553.CDS.4289) and (g.26553.CDS.5176 or g.26553.CDS.4634 or g.26553.CDS.962 or g.26553.CDS.3567 or g.26553.CDS.1044).
- L-cysteate(1-) [extracellular] + ATP [cytosol] + H2O [cytosol] → L-cysteate(1-) [cytosol] + ADP [cytosol] + H+ [cytosol] + phosphate [cytosol]. L-cysteate transport via ABC system, encoded by Unknown and Unknown and (g.26553.CDS.2948 or g.26553.CDS.3226).
- ATP [cytosol] + H2O [cytosol] + L-leucine [extracellular] → ADP [cytosol] + H+ [cytosol] + L-leucine [cytosol] + phosphate [cytosol]. L-leucine transport via ABC system, encoded by g.26553.CDS.4117 or g.26553.CDS.4689 or g.26553.CDS.4904 or g.26553.CDS.4706 or g.26553.CDS.4475.
- H+ [extracellular] + L-leucine [extracellular] ⇌ H+ [cytosol] + L-leucine [cytosol]. L-leucine reversible transport via proton symport, encoded by g.26553.CDS.1503 or g.26553.CDS.3189.
- H+ [extracellular] + L-lysinium(1+) [cytosol] ⇌ H+ [cytosol] + L-lysinium(1+) [extracellular]. L-lysine transport out via proton antiport reversible, encoded by g.26553.CDS.5116.
- ATP [cytosol] + H2O [cytosol] + Maltohexaose [extracellular] → ADP [cytosol] + H+ [cytosol] + Maltohexaose [cytosol] + phosphate [cytosol]. maltohexaose transport via ABC system, encoded by g.26553.CDS.5525 or g.26553.CDS.5046 or g.26553.CDS.1722 or g.26553.CDS.65 or g.26553.CDS.3291 or g.26553.CDS.3630 or g.26553.CDS.1352 or g.26553.CDS.1227 or g.26553.CDS.1993 or g.26553.CDS.5164 or g.26553.CDS.3563 or g.26553.CDS.1216 or g.26553.CDS.3175 or g.26553.CDS.5655 or g.26553.CDS.5881 or g.26553.CDS.1162 or g.26553.CDS.847 or g.26553.CDS.4638 or g.26553.CDS.913 or g.26553.CDS.1189 or g.26553.CDS.3257 or g.26553.CDS.4156 or g.26553.CDS.84 or g.26553.CDS.1654 or g.26553.CDS.2690 or g.26553.CDS.5208 or g.26553.CDS.79 or g.26553.CDS.1213.
- ATP [cytosol] + H2O [cytosol] + maltotriose [extracellular] → ADP [cytosol] + H+ [cytosol] + maltotriose [cytosol] + phosphate [cytosol]. Maltotriose transport via ABC system (EC 3.6.3), encoded by (g.26553.CDS.5208 or g.26553.CDS.1213 or g.26553.CDS.79) and Unknown and (g.26553.CDS.1654 or g.26553.CDS.2690 or g.26553.CDS.3257 or g.26553.CDS.4638 or g.26553.CDS.913 or g.26553.CDS.1189 or g.26553.CDS.84 or g.26553.CDS.4156 or g.26553.CDS.3175 or g.26553.CDS.1162 or g.26553.CDS.5655 or g.26553.CDS.5881 or g.26553.CDS.847 or g.26553.CDS.1993 or g.26553.CDS.1227 or g.26553.CDS.5164 or g.26553.CDS.1216 or g.26553.CDS.3563) and (g.26553.CDS.5525 or g.26553.CDS.5046 or g.26553.CDS.1722 or g.26553.CDS.65 or g.26553.CDS.3291 or g.26553.CDS.3630 or g.26553.CDS.1352).
- ATP [cytosol] + H2O [cytosol] + Maltose [extracellular] → ADP [cytosol] + H+ [cytosol] + Maltose [cytosol] + phosphate [cytosol]. maltose transport via ABC system (EC 3.6.3.19), encoded by ((g.26553.CDS.5511 or g.26553.CDS.1254 or g.26553.CDS.5638 or g.26553.CDS.1115 or g.26553.CDS.593 or g.26553.CDS.1132 or g.26553.CDS.591) and (g.26553.CDS.824 or g.26553.CDS.732 or g.26553.CDS.1329 or g.26553.CDS.252) and (g.26553.CDS.5618 or g.26553.CDS.3235 or g.26553.CDS.1112)) or g.26553.CDS.3073 or ((g.26553.CDS.1044 or g.26553.CDS.3567 or g.26553.CDS.4634 or g.26553.CDS.962 or g.26553.CDS.5176) and (g.26553.CDS.188 or g.26553.CDS.4289) and (g.26553.CDS.277 or g.26553.CDS.5021 or g.26553.CDS.3674 or g.26553.CDS.5218)) or ((g.26553.CDS.1216 or g.26553.CDS.3563 or g.26553.CDS.5164 or g.26553.CDS.1993 or g.26553.CDS.1227 or g.26553.CDS.847 or g.26553.CDS.1162 or g.26553.CDS.5881 or g.26553.CDS.5655 or g.26553.CDS.3175 or g.26553.CDS.4156 or g.26553.CDS.84 or g.26553.CDS.3257 or g.26553.CDS.1189 or g.26553.CDS.4638 or g.26553.CDS.913 or g.26553.CDS.2690 or g.26553.CDS.1654) and (g.26553.CDS.1352 or g.26553.CDS.3630 or g.26553.CDS.3291 or g.26553.CDS.65 or g.26553.CDS.1722 or g.26553.CDS.5046 or g.26553.CDS.5525) and (g.26553.CDS.79 or g.26553.CDS.1213 or g.26553.CDS.5208)).
- Maltose [extracellular] + Phosphoenolpyruvate [cytosol] → Maltose 6-phosphate [cytosol] + pyruvate [cytosol]. maltose transport via PEP:Pyr PTS, encoded by g.26553.CDS.2593 and Unknown and Unknown and Unknown.
- D-Mannose [extracellular] + Phosphoenolpyruvate [cytosol] → D-Mannose 6-phosphate [cytosol] + pyruvate [cytosol]. D-mannose transport via PEP:Pyr PTS, encoded by g.26553.CDS.505 or g.26553.CDS.756 or (g.26553.CDS.392 and Unknown and (g.26553.CDS.276 or g.26553.CDS.857) and g.26553.CDS.2593 and (g.26553.CDS.387 or g.26553.CDS.988)).
- ATP [cytosol] + H2O [cytosol] + D-Methionine [extracellular] → ADP [cytosol] + H+ [cytosol] + D-Methionine [cytosol] + phosphate [cytosol]. D-methionine transport via ABC system, encoded by g.26553.CDS.5570 and g.26553.CDS.5742 and Unknown.
- ATP [cytosol] + H2O [cytosol] + L-Methionine Sulfoxide [extracellular] → ADP [cytosol] + H+ [cytosol] + L-Methionine Sulfoxide [cytosol] + phosphate [cytosol]. L-methionine S-oxide transport via ABC system, encoded by Unknown and g.26553.CDS.5570 and g.26553.CDS.5742.
- ATP [cytosol] + H2O [cytosol] + L-methionine-R-sulfoxide [extracellular] → ADP [cytosol] + H+ [cytosol] + L-methionine-R-sulfoxide [cytosol] + phosphate [cytosol]. L-methionine R-oxide transport via ABC system, encoded by Unknown and g.26553.CDS.5742 and g.26553.CDS.5570.
- ATP [cytosol] + H2O [cytosol] + L-methionine [extracellular] → ADP [cytosol] + H+ [cytosol] + L-methionine [cytosol] + phosphate [cytosol]. L-methionine transport via ABC system, encoded by g.26553.CDS.5570 and g.26553.CDS.5742 and Unknown.
- D-Mannitol [extracellular] + Phosphoenolpyruvate [cytosol] → D-Mannitol 1-phosphate [cytosol] + pyruvate [cytosol]. mannitol transport via PEP:Pyr PTS, encoded by Unknown and Unknown and Unknown and g.26553.CDS.2593 and Unknown.
- H+ [extracellular] + Mn2+ [extracellular] → H+ [cytosol] + Mn2+ [cytosol]. manganese transport in via proton symport, encoded by g.26553.CDS.2471.
- ATP [cytosol] + H2O [cytosol] + 3-(n-Morpholino)Propanesulfonic Acid [extracellular] → ADP [cytosol] + H+ [cytosol] + 3-(n-Morpholino)Propanesulfonic Acid [cytosol] + phosphate [cytosol]. MOPS transport via ABC system, encoded by Unknown and Unknown and (g.26553.CDS.3226 or g.26553.CDS.2948).
- ATP [cytosol] + H2O [cytosol] + methanesulfonate [extracellular] → ADP [cytosol] + H+ [cytosol] + methanesulfonate [cytosol] + phosphate [cytosol]. methanesulfonate transport via ABC system (periplasm), encoded by (g.26553.CDS.2948 or g.26553.CDS.3226) and Unknown and Unknown.
- H+ [extracellular] + octadecanoate (n-C18:0) [extracellular] → H+ [cytosol] + octadecanoate (n-C18:0) [cytosol]. Octadecanoate transport via proton symport, encoded by Unknown.
- H+ [extracellular] + L-phenylalanine [extracellular] ⇌ H+ [cytosol] + L-phenylalanine [cytosol]. L-phenylalanine reversible transport via proton symport, no gene assigned.
- ATP [cytosol] + H2O [cytosol] + phosphate [extracellular] → ADP [cytosol] + H+ [cytosol] + 2 phosphate [cytosol]. phosphate transport via ABC system (EC 3.6.3.27), encoded by g.26553.CDS.4853 and (g.26553.CDS.582 or g.26553.CDS.448 or g.26553.CDS.4157) and g.26553.CDS.4472 and g.26553.CDS.4062.
- propionate [cytosol] → propionate [extracellular]. propionate transporter, irreversible, no gene assigned.
- ATP [cytosol] + H2O [cytosol] + L-proline [extracellular] → ADP [cytosol] + H+ [cytosol] + phosphate [cytosol] + L-proline [cytosol]. L-proline transport via ABC system, encoded by g.26553.CDS.2197 or g.26553.CDS.370 or g.26553.CDS.2802.
- ATP [cytosol] + H2O [cytosol] + Putrescine [extracellular] → ADP [cytosol] + H+ [cytosol] + phosphate [cytosol] + Putrescine [cytosol]. Putrescine-ABC transport (EC 3.6.3.31), encoded by Unknown and (g.26553.CDS.3800 or g.26553.CDS.6164) and (g.26553.CDS.3127 or g.26553.CDS.755) and (g.26553.CDS.780 or g.26553.CDS.30 or g.26553.CDS.1094 or g.26553.CDS.6172 or g.26553.CDS.5834) and (g.26553.CDS.3419 or g.26553.CDS.442) and Unknown and Unknown.
- ATP [cytosol] + H2O [cytosol] + D-ribose [extracellular] → ADP [cytosol] + H+ [cytosol] + phosphate [cytosol] + D-ribose [cytosol]. D-ribose transport via ABC system (EC 3.6.3.17), encoded by (g.26553.CDS.3131 or g.26553.CDS.1474 or g.26553.CDS.1914 or g.26553.CDS.1767 or g.26553.CDS.1727) and Unknown and Unknown and (g.26553.CDS.1198 or g.26553.CDS.3090 or g.26553.CDS.239 or g.26553.CDS.4175 or g.26553.CDS.1777).
- H+ [extracellular] + 2 L-Rhamnose [extracellular] ⇌ H+ [cytosol] + 2 L-Rhamnose [cytosol]. L-rhamnose transport via proton symport (2 per proton), no gene assigned.
- Phosphoenolpyruvate [cytosol] + Salicin [extracellular] → pyruvate [cytosol] + Salicin 6-phosphate [cytosol]. salicin transport via PEP:Pyr PTS, encoded by Unknown and (g.26553.CDS.581 or g.26553.CDS.2367 or g.26553.CDS.5968 or g.26553.CDS.260 or g.26553.CDS.3326 or g.26553.CDS.3582) and g.26553.CDS.2593 and (g.26553.CDS.3582 or g.26553.CDS.3326 or g.26553.CDS.260 or g.26553.CDS.2367 or g.26553.CDS.5968 or g.26553.CDS.581) and (g.26553.CDS.2367 or g.26553.CDS.5968 or g.26553.CDS.581 or g.26553.CDS.3582 or g.26553.CDS.260 or g.26553.CDS.3326).
- H+ [extracellular] + L-serine [extracellular] ⇌ H+ [cytosol] + L-serine [cytosol]. L-serine reversible transport via proton symport, no gene assigned.
- H+ [extracellular] + sulfate [extracellular] ⇌ H+ [cytosol] + sulfate [cytosol]. sulfate transport in via proton symport, encoded by Unknown.
- ATP [cytosol] + H2O [cytosol] + Spermidine [extracellular] → ADP [cytosol] + H+ [cytosol] + phosphate [cytosol] + Spermidine [cytosol]. spermidine transport via ABC system (EC 3.6.3.31), encoded by (g.26553.CDS.442 or g.26553.CDS.3419) and Unknown and Unknown and Unknown and (g.26553.CDS.3800 or g.26553.CDS.6164) and (g.26553.CDS.3127 or g.26553.CDS.755) and (g.26553.CDS.1094 or g.26553.CDS.780 or g.26553.CDS.30 or g.26553.CDS.5834 or g.26553.CDS.6172).
- Phosphoenolpyruvate [cytosol] + Sucrose [extracellular] → pyruvate [cytosol] + Sucrose 6-phosphate [cytosol]. sucrose transport via PEP:Pyr PTS (EC 2.7.1.69), encoded by g.26553.CDS.2593 and Unknown and Unknown and Unknown.
- ATP [cytosol] + H2O [cytosol] + Taurine [extracellular] → ADP [cytosol] + H+ [cytosol] + phosphate [cytosol] + Taurine [cytosol]. taurine transport via ABC system (EC 3.6.3.36), encoded by (Unknown and Unknown and (g.26553.CDS.3226 or g.26553.CDS.2948)) or g.26553.CDS.2781.
- H+ [extracellular] + L-threonine [extracellular] ⇌ H+ [cytosol] + L-threonine [cytosol]. L-threonine reversible transport via proton symport, no gene assigned.
- Phosphoenolpyruvate [cytosol] + Trehalose [extracellular] → pyruvate [cytosol] + alpha,alpha-Trehalose 6-phosphate [cytosol]. trehalose transport via PEP:Pyr PTS (EC 2.7.1.69), encoded by g.26553.CDS.4699 and g.26553.CDS.2593 and Unknown and g.26553.CDS.4699.
- H+ [extracellular] + L-tyrosine [extracellular] ⇌ H+ [cytosol] + L-tyrosine [cytosol]. L-tyrosine reversible transport via proton symport, no gene assigned.
- H+ [extracellular] + uracil [extracellular] → H+ [cytosol] + uracil [cytosol]. uracil transport in via proton symport, encoded by g.26553.CDS.4542.
- ATP [cytosol] + H2O [cytosol] + L-valine [extracellular] → ADP [cytosol] + H+ [cytosol] + phosphate [cytosol] + L-valine [cytosol]. L-valine transport via ABC system, encoded by g.26553.CDS.4117 or g.26553.CDS.4689 or g.26553.CDS.4904 or g.26553.CDS.4706 or g.26553.CDS.4475.
- H+ [extracellular] + L-valine [extracellular] ⇌ H+ [cytosol] + L-valine [cytosol]. L-valine reversible transport via proton symport, encoded by g.26553.CDS.1503 or g.26553.CDS.3189.
- H+ [extracellular] + Xanthine [extracellular] → H+ [cytosol] + Xanthine [cytosol]. xanthine transport in via proton symport, encoded by g.26553.CDS.1657.
- ATP [cytosol] + H2O [cytosol] + aldehydo-D-xylose [extracellular] → ADP [cytosol] + H+ [cytosol] + phosphate [cytosol] + aldehydo-D-xylose [cytosol]. D-xylose transport via ABC system, no gene assigned.
- ATP [cytosol] + Cu2+ [extracellular] + H2O [cytosol] → ADP [cytosol] + Cu2+ [cytosol] + H+ [cytosol] + phosphate [cytosol]. Copper transport via ABC system (EC 3.6.3.4), encoded by g.26553.CDS.2246 or g.26553.CDS.6234 or g.26553.CDS.4736.
- ATP [cytosol] + Cu2+ [cytosol] + H2O [cytosol] → ADP [cytosol] + Cu2+ [extracellular] + H+ [cytosol] + phosphate [cytosol]. Copper export via ATPase (EC 3.6.3, 3.6.3.4), encoded by g.26553.CDS.4736 or g.26553.CDS.6234 or g.26553.CDS.2246.
- ATP [cytosol] + H2O [cytosol] + magnesium [extracellular] → ADP [cytosol] + H+ [cytosol] + magnesium [cytosol] + phosphate [cytosol]. magnesium transport via ABC system (EC 3.6.3.2), encoded by Unknown.
- magnesium [cytosol] ⇌ magnesium [extracellular]. magnesium transport in/out via permease (no H+), encoded by g.26553.CDS.4232 or g.26553.CDS.5893 or g.26553.CDS.5746 or g.26553.CDS.609.
- H+ [extracellular] + potassium [extracellular] + Zinc [cytosol] ⇌ H+ [cytosol] + potassium [cytosol] + Zinc [extracellular]. Zinc transport out via antiport, encoded by g.26553.CDS.3074.
- ATP [cytosol] + H2O [cytosol] + Zinc [extracellular] → ADP [cytosol] + H+ [cytosol] + phosphate [cytosol] + Zinc [cytosol]. zinc transport via ABC system (EC 3.6.3.5), encoded by (g.26553.CDS.5526 or g.26553.CDS.2117) and (g.26553.CDS.5823 or g.26553.CDS.2025) and (g.26553.CDS.2248 or g.26553.CDS.3947).